A KEGG organism pathway
Organism: Mesorhizobium sp. M9A.F.Ca.ET.002.03.1.2 (Prokaryotes > Bacteria > Alphaproteobacteria > Mesorhizobium)
Genes are placed on KEGG's reference pathway by orthology. The organism may not use every step.

[Reaction sequence 1]
Step 1: D-Fructose 6-phosphate => D-Glucosamine 6-phosphate. L-Glutamine + D-Fructose 6-phosphate <=> L-Glutamate + D-Glucosamine 6-phosphate (R00768, EC 2.6.1.16). Catalysed by glutamine---fructose-6-phosphate transaminase (isomerizing): EJ066_07900, EJ066_13445, glmS (EJ066_22340).
Step 2: D-Glucosamine 6-phosphate <=> alpha-D-Glucosamine 1-phosphate. alpha-D-Glucosamine 1-phosphate <=> D-Glucosamine 6-phosphate (R02060, EC 5.4.2.10). Catalysed by phosphoglucosamine mutase: EJ066_04970.
Step 3: alpha-D-Glucosamine 1-phosphate => N-Acetyl-alpha-D-glucosamine 1-phosphate. Acetyl-CoA + alpha-D-Glucosamine 1-phosphate <=> CoA + N-Acetyl-alpha-D-glucosamine 1-phosphate (R05332, EC 2.3.1.157). Catalysed by bifunctional UDP-N-acetylglucosamine pyrophosphorylase / glucosamine-1-phosphate N-acetyltransferase: glmU (EJ066_22330).
Step 4: N-Acetyl-alpha-D-glucosamine 1-phosphate => UDP-N-acetyl-alpha-D-glucosamine. UTP + N-Acetyl-alpha-D-glucosamine 1-phosphate <=> Diphosphate + UDP-N-acetyl-alpha-D-glucosamine (R00416, EC 2.7.7.23). Catalysed by bifunctional UDP-N-acetylglucosamine pyrophosphorylase / glucosamine-1-phosphate N-acetyltransferase: glmU.
Step 5: UDP-N-acetyl-alpha-D-glucosamine => UDP-N-acetyl-3-(1-carboxyvinyl)-D-glucosamine. Phosphoenolpyruvate + UDP-N-acetyl-alpha-D-glucosamine <=> UDP-N-acetyl-3-(1-carboxyvinyl)-D-glucosamine + Orthophosphate (R00660, EC 2.5.1.7). Catalysed by UDP-N-acetylglucosamine 1-carboxyvinyltransferase: murA (EJ066_00030), murA (EJ066_31185).
Step 6: UDP-N-acetyl-3-(1-carboxyvinyl)-D-glucosamine => UDP-N-acetylmuramate. UDP-N-acetylmuramate + NAD+ <=> UDP-N-acetyl-3-(1-carboxyvinyl)-D-glucosamine + NADH + H+ (R03191, EC 1.3.1.98). Catalysed by UDP-N-acetylmuramate dehydrogenase: murB (EJ066_26750). Alternatively: UDP-N-acetylmuramate + NADP+ <=> UDP-N-acetyl-3-(1-carboxyvinyl)-D-glucosamine + NADPH + H+ (R03192, EC 1.3.1.98). Catalysed by UDP-N-acetylmuramate dehydrogenase: murB.

[Reaction sequence 2]
Step 1: alpha-D-Glucose => alpha-D-Glucose 6-phosphate. ATP + alpha-D-Glucose <=> ADP + alpha-D-Glucose 6-phosphate (R01786, EC 2.7.1.2). Catalysed by glucokinase: EJ066_07375; glucokinase: EJ066_04085.
Step 2: alpha-D-Glucose 6-phosphate <=> D-Glucose 1-phosphate. D-Glucose 1-phosphate <=> alpha-D-Glucose 6-phosphate (R00959, EC 5.4.2.2). Catalysed by phosphoglucomutase: EJ066_16925; phosphomannomutase / phosphoglucomutase: EJ066_18255.
Step 3: D-Glucose 1-phosphate <=> UDP-glucose. UTP + D-Glucose 1-phosphate <=> Diphosphate + UDP-glucose (R00289, EC 2.7.7.9). Catalysed by UTP--glucose-1-phosphate uridylyltransferase: galU (EJ066_02175), EJ066_10105.

[Reaction sequence 3]
Step 1: UDP-glucose => UDP-glucuronate. UDP-glucose + H2O + 2 NAD+ <=> UDP-glucuronate + 2 NADH + 2 H+ (R00286, EC 1.1.1.22). Catalysed by UDPglucose 6-dehydrogenase: EJ066_10055, EJ066_14440.
Step 2: UDP-glucuronate => UDP-D-xylose. UDP-glucuronate <=> UDP-D-xylose + CO2 (R01384, EC 4.1.1.35). Catalysed by UDP-glucuronate decarboxylase: EJ066_08325, EJ066_14455, EJ066_28700.
Step 3: UDP-D-xylose <=> UDP-L-arabinose. UDP-L-arabinose <=> UDP-D-xylose (R01473, EC 5.1.3.5). Catalysed by UDP-arabinose 4-epimerase: galE (EJ066_14450), galE (EJ066_28695).

[Reaction sequence 4 (genes listed for only part of it)]
Step 1: 1,6-Anhydro-N-acetyl-beta-muramate => N-Acetylmuramic acid 6-phosphate. ATP + 1,6-Anhydro-N-acetyl-beta-muramate + H2O <=> ADP + N-Acetylmuramic acid 6-phosphate (R12755, EC 2.7.1.170). Catalysed by anhydro-N-acetylmuramic acid kinase: EJ066_15215.
Step 2: N-Acetylmuramic acid 6-phosphate => N-Acetylmuramate. Reaction R11785. No gene is listed for this step.
Step 3: N-Acetylmuramate => N-Acetylmuramic acid alpha-1-phosphate. N-Acetylmuramate + ATP <=> N-Acetylmuramic acid alpha-1-phosphate + ADP (R11024, EC 2.7.1.221). Catalysed by N-acetylmuramate 1-kinase: tsaE (EJ066_09185).
Step 4: N-Acetylmuramic acid alpha-1-phosphate => UDP-N-acetylmuramate. N-Acetylmuramic acid alpha-1-phosphate + UTP <=> UDP-N-acetylmuramate + Diphosphate (R11025, EC 2.7.7.99). Catalysed by N-acetyl-alpha-D-muramate 1-phosphate uridylyltransferase: EJ066_09190.

[Further reactions]
- D-Mannose 6-phosphate <=> D-Mannose 1-phosphate (R01818, EC 5.4.2.8). Catalysed by phosphomannomutase / phosphoglucomutase: EJ066_18255.
- UDP-glucuronate <=> UDP-D-galacturonate (R01385, EC 5.1.3.6). Catalysed by UDP-glucuronate 4-epimerase: EJ066_16655.
- UDP-glucose <=> UDP-alpha-D-galactose (R00291, EC 5.1.3.2). Catalysed by UDP-glucose 4-epimerase: galE (EJ066_11515), EJ066_16780.
- UDP-N-acetyl-alpha-D-glucosamine <=> UDP-N-acetyl-D-mannosamine (R00420, EC 5.1.3.14). Catalysed by UDP-N-acetylglucosamine 2-epimerase (non-hydrolysing): EJ066_29490.
- N-Acetyl-D-glucosamine 6-phosphate => D-Glucosamine 6-phosphate. N-Acetyl-D-glucosamine 6-phosphate + H2O <=> D-Glucosamine 6-phosphate + Acetate (R02059, EC 3.5.1.25). Catalysed by N-acetylglucosamine-6-phosphate deacetylase: nagA (EJ066_07895).
- N-Acetyl-D-glucosamine => N-Acetyl-alpha-D-glucosamine 1-phosphate. N-Acetyl-D-glucosamine + ATP <=> N-Acetyl-alpha-D-glucosamine 1-phosphate + ADP (R08968, EC 2.7.1.162, 2.7.1.-). Catalysed by N-acetylmuramate 1-kinase: tsaE.
- D-Glucosamine => D-Glucosamine 6-phosphate. ATP + D-Glucosamine <=> ADP + D-Glucosamine 6-phosphate (R01961, EC 2.7.1.8). Catalysed by glucosamine kinase: EJ066_07910.
- Chitobiose => N-Acetyl-D-glucosamine. Chitobiose + H2O <=> 2 N-Acetyl-D-glucosamine (R00022, EC 3.2.1.52). Catalysed by beta-N-acetylhexosaminidase: EJ066_24870.
- N-Acetylmuramic acid 6-phosphate <=> N-Acetyl-D-glucosamine 6-phosphate. (R)-Lactate + N-Acetyl-D-glucosamine 6-phosphate <=> N-Acetylmuramic acid 6-phosphate + H2O (R08555, EC 4.2.1.126). Catalysed by N-acetylmuramic acid 6-phosphate etherase: EJ066_07915, murQ (EJ066_15225).
- alpha-D-Glucose 6-phosphate <=> beta-D-Fructose 6-phosphate (R02740, EC 5.3.1.9). Catalysed by glucose-6-phosphate isomerase: EJ066_10540.
- alpha-D-Glucose 6-phosphate <=> D-Fructose 6-phosphate (R13199, EC 5.3.1.9). Catalysed by glucose-6-phosphate isomerase: EJ066_10540.
- D-Glucose 1-phosphate <=> ADP-glucose. ATP + D-Glucose 1-phosphate <=> Diphosphate + ADP-glucose (R00948, EC 2.7.7.27). Catalysed by glucose-1-phosphate adenylyltransferase: glgC (EJ066_16915).
- D-Glucose 1-phosphate <=> CDP-glucose. CTP + D-Glucose 1-phosphate <=> Diphosphate + CDP-glucose (R00956, EC 2.7.7.33). Catalysed by glucose-1-phosphate cytidylyltransferase: rfbF (EJ066_17475).
- Arabinan => L-Arabinose. Arabinan + H2O <=> Arabinan + L-Arabinose (R01762, EC 3.2.1.55). Catalysed by alpha-L-arabinofuranosidase: EJ066_14370.
- D-Mannose => D-Mannose 6-phosphate. Protein N(pi)-phospho-L-histidine + D-Mannose <=> Protein histidine + D-Mannose 6-phosphate (R02630, EC 2.7.1.191). Catalysed by mannose PTS system EIIA component: EJ066_09165.
- D-Fructose => D-Fructose 6-phosphate. ATP + D-Fructose <=> ADP + D-Fructose 6-phosphate (R00760, EC 2.7.1.4). Catalysed by fructokinase: EJ066_16875.

The pathway described above: Amino sugar and nucleotide sugar metabolism - Mesorhizobium sp. M9A.F.Ca.ET.002.03.1.2
KEGG pathway mesm00520
Class: Metabolism > Glycan biosynthesis and metabolism

[Modules complete in this genome]
- UDP-Glc biosynthesis, Glc => UDP-Glc (M00549)
- UDP-GlcNAc biosynthesis, prokaryotes, Fru-6P => UDP-GlcNAc (M00909)
- UDP-MurNAc biosynthesis, Fru-6P => UDP-MurNAc (M00995)
- UDP-Xyl/L-Ara biosynthesis, UDP-Glc => UDP-Xyl => UDP-L-Ala (M00997)
- UDP-GlcA/GalA biosynthesis, UDP-Glc => UDP-GlcA => UDP-GalA (M00999)
